Citric acid cycle in Staphylococcus aureus M0306
Subsystem of AGORA2 Staphylococcus aureus M0306, a genome-scale metabolic model of Staphylococcus aureus M0306, version 2.01. It holds 21 reactions and 21 genes.

- Citrate ⇌ cis-Aconitate + H2O in the cytosol. aconitase (half-reaction A, Citrate hydro-lyase) (EC 4.2.1.3), encoded by UGQ_RS10675 and unknown gene.
- cis-Aconitate + H2O ⇌ Isocitrate in the cytosol. aconitase (half-reaction B, Isocitrate hydro-lyase) (EC 4.2.1.3), encoded by UGQ_RS10675 and unknown gene.
- Isocitrate + NAD+ → 2-Oxoglutarate + CO2 + NADH in the cytosol. isocitrate dehydrogenase NAD irreversible, no gene assigned.
- CO2 + Reduced ferredoxin + Succinyl-CoA ⇌ 2-Oxoglutarate + CoA + Oxidized ferredoxin + H+ in the cytosol. 2-oxoglutarate synthase (rev) (EC 1.2.7.3), encoded by UGQ_RS10370 or UGQ_RS10375.
- 2-Oxoglutarate + H+ + Thiamine diphosphate → 3-Carboxy-1-hydroxypropyl-ThPP + CO2 in the cytosol. 2-oxoglutarate dehydrogenase (EC 1.2.4.2), encoded by 1158521.3.1390_12.peg or 1158521.3.1391_11.peg.
- 3-Carboxy-1-hydroxypropyl-ThPP + lipoamide ⇌ S-Succinyldihydrolipoamide + Thiamine diphosphate in the cytosol. 3-Carboxy-1-hydroxypropyl-ThPP:lipoamide (EC 1.2.4.2), encoded by 1158521.3.1390_12.peg or 1158521.3.1391_11.peg.
- Isocitrate + NADP+ → 2-Oxoglutarate + CO2 + NADPH in the cytosol. Isocitrate Dehydrogenase (NADP) (EC 1.1.1.42), encoded by 1158521.3.1670_7.peg.
- Citrate + CoA + H+ ⇌ Acetyl-CoA + H2O + Oxaloacetate in the cytosol. Oxaloacetate synthase, reversible (EC 2.3.3.1, 2.3.3.3, 4.1.3.7), encoded by 1158521.3.1671.peg.
- L-malate + NAD+ ⇌ H+ + NADH + Oxaloacetate in the cytosol. Malate Dehydrogenase (EC 1.1.1.299, 1.1.1.37), encoded by 1158521.3.181_38.peg.
- ATP + Oxaloacetate → ADP + CO2 + Phosphoenolpyruvate in the cytosol. phosphoenolpyruvate carboxykinase (EC 4.1.1.49), encoded by 1158521.3.1761_20.peg.
- FADH2 + Ubiquinone-8 ⇌ FAD + Ubiquinol-8 in the cytosol. succinate dehyrdogenase (EC 1.3.99.1), encoded by (UGQ_RS09655 and UGQ_RS09660) or UGQ_RS09650.
- Fumarate + Ubiquinol-8 → Ubiquinone-8 + Succinate in the cytosol. fumarate reductase (EC 1.3.99.1), no gene assigned.
- FAD + Succinate ⇌ FADH2 + Fumarate in the cytosol. succinate dehydrogenase (EC 1.3.5.2), encoded by UGQ_RS09660 and UGQ_RS09655 and UGQ_RS09650.
- Fumarate + H2O ⇌ L-malate in the cytosol. Fumarase (EC 4.2.1.2), encoded by 1158521.3.1822_36.peg.
- FAD + L-malate → FADH2 + Oxaloacetate in the cytosol. (S)-Malate:FAD oxidoreductase, irreversible, encoded by UGQ_RS16875 or UGQ_RS15695.
- L-malate + Ubiquinone-8 → Oxaloacetate + Ubiquinol-8 in the cytosol. Malate dehydrogenase (ubiquinone 8 as acceptor) (EC 1.1.5.4), encoded by 1158521.3.2319_40.peg.
- L-malate + Menaquinone 8 → Menaquinol 8 + Oxaloacetate in the cytosol. Malate dehydrogenase (menaquinone 8 as acceptor) (EC 1.1.5.4), encoded by 1158521.3.2319_40.peg.
- Ubiquinone-8 + Succinate → Fumarate + Ubiquinol-8 in the cytosol. succinate dehydrogenase (irreversible) (EC 1.3.5.2), encoded by 1158521.3.1120_32.peg or 1158521.3.1121_27.peg or 1158521.3.1122_28.peg.
- Menaquinone 8 + Succinate → Fumarate + Menaquinol 8 in the cytosol. succinate dehydrogenase (irreversible) (menaquinone8), encoded by 1158521.3.1120_32.peg or 1158521.3.1121_27.peg or 1158521.3.1122_28.peg.
- ATP + CoA + Succinate ⇌ ADP + phosphate + Succinyl-CoA in the cytosol. succinyl-CoA synthetase (ADP-forming) (EC 6.2.1.5), encoded by 1158521.3.1222_21.peg or 1158521.3.1223_20.peg.
- dihydrolipoamide + Succinyl-CoA → S-Succinyldihydrolipoamide + CoA in the cytosol. succinyl-CoA:enzyme N6-(dihydrolipoyl)lysine S-succinyltransferase, irreversible, encoded by 1158521.3.1390_12.peg or 1158521.3.1391_11.peg.